Pantothenate and CoA biosynthesis in an organism or community that the file does not name
Subsystem of TBepi149_SEED_model (celawson87/reverseEcology), a genome-scale metabolic model of an organism or community that the file does not name. It holds 8 reactions and 5 genes.
The model file names no subsystems; reactions are grouped by the subsystem or pathway that their identifiers have in BiGG, VMH, KEGG or MetaCyc, so a group may be only a fragment of its pathway.

1. phosphopantothenate-cysteine ligase (rxn09177_c0), EC 6.3.2.5
   L-Cysteine + 4-phosphopantothenate + CTP => PPi + (R)-4'-Phosphopantothenoyl-L-cysteine + CMP  (cytosol_0)
   Genes: TBepi149_CDS_1346

2. N-[(R)-4'-Phosphopantothenoyl]-L-cysteine carboxy-lyase (rxn02341_c0), EC 4.1.1.36
   H+ + (R)-4'-Phosphopantothenoyl-L-cysteine => CO2 + Phosphopantetheine  (cytosol_0)
   Genes: TBepi149_CDS_1346 and TBepi149_CDS_1346

3. ATP:pantetheine-4'-phosphate adenylyltransferase (rxn02175_c0), EC 2.7.7.3
   ATP + Phosphopantetheine <=> Dephospho-CoA + PPi  (cytosol_0)
   Genes: TBepi149_CDS_1753

4. CoA:apo-[acyl-carrier-protein] pantetheinephosphotransferase (rxn06023_c0), EC 2.7.8.7
   apo-ACP + CoA <=> ACP + Adenosine 3-5-bisphosphate  (cytosol_0)
   Genes: TBepi149_CDS_1690

5. 2,3-Dihydroxy-3-methylbutanoate:NADP+ oxidoreductase (isomerizing) (rxn02186_c0), EC 1.1.1.86
   H+ + ALCTT + NADPH <=> NADP + 2,3-Dihydroxy-isovalerate  (cytosol_0)
   Genes: TBepi149_CDS_859

6. 2,3-Dihydroxy-3-methylbutanoate hydro-lyase (rxn00898_c0), EC 4.2.1.9
   2,3-Dihydroxy-isovalerate => 3-Methyl-2-oxobutanoate + H2O  (cytosol_0)
   Genes: TBepi149_CDS_856

7. 4 Phosphopantothenate L cysteine ligase (rxn12512_c0), EC 6.3.2.5
   ATP + L-Cysteine + 4-phosphopantothenate => AMP + PPi + (R)-4'-Phosphopantothenoyl-L-cysteine  (cytosol_0)
   Genes: TBepi149_CDS_1346

8. Pantoate NADP 2 oxidoreductase (rxn01790_c0), EC 1.1.1.169
   NADP + Pantoate <=> H+ + 2-Dehydropantoate + NADPH  (cytosol_0)
   Genes: TBepi149_CDS_859